Transport, extracellular in Achromobacter xylosoxidans NBRC 15126 = ATCC 27061 (part 2 of 2)
Subsystem of AGORA 1.03 Achromobacter xylosoxidans NBRC 15126 = ATCC 27061, a genome-scale metabolic model of Achromobacter xylosoxidans NBRC 15126 = ATCC 27061. It holds 188 reactions and 285 genes.

reaction | equation | compartment | EC | gene rule | PMID
Glycyl-L-tyrosine transport via ABC system | ATP [cytosol] + Glycyl-L-tyrosine [extracellular space] + H2O [cytosol] => ADP [cytosol] + Glycyl-L-tyrosine [cytosol] + H+ [cytosol] + phosphate [cytosol] | several | - | (g.208127.CDS.2361 or g.208127.CDS.4830 or g.208127.CDS.3662 or g.208127.CDS.5949 or g.208127.CDS.1251) or (g.208127.CDS.139 or g.208127.CDS.2492 or g.208127.CDS.3137) or (g.208127.CDS.5874 or g.208127.CDS.1440 or g.208127.CDS.74 or g.208127.CDS.4221 or g.208127.CDS.2715 or g.208127.CDS.3003 or g.208127.CDS.6053 or g.208127.CDS.1000) or (g.208127.CDS.1170 or g.208127.CDS.2424 or g.208127.CDS.4601 or g.208127.CDS.3938 or g.208127.CDS.1750 or g.208127.CDS.5873 or g.208127.CDS.438 or g.208127.CDS.1163 or g.208127.CDS.546) or (g.208127.CDS.3234 or g.208127.CDS.1821 or g.208127.CDS.4468 or g.208127.CDS.2083 or g.208127.CDS.3328 or g.208127.CDS.6058) | -
Glycine Reversible Transport via Proton Symport | Glycine [extracellular space] + H+ [extracellular space] <=> Glycine [cytosol] + H+ [cytosol] | several | - | - | -
glutathione transport | Reduced glutathione [extracellular space] => Reduced glutathione [cytosol] | several | - | - | -
guanine transport in via proton symport | Guanine [extracellular space] + H+ [extracellular space] => Guanine [cytosol] + H+ [cytosol] | several | - | - | -
H2O Transport via Diffusion | H2O [extracellular space] <=> H2O [cytosol] | several | - | unknown gene | -
h2s transport (diffusion) | Hydrogen sulfide [extracellular space] <=> Hydrogen sulfide [cytosol] | several | - | - | -
Hexadecanoate transport via proton symport | H+ [extracellular space] + Hexadecanoate (n-C16:0) [extracellular space] => H+ [cytosol] + Hexadecanoate (n-C16:0) [cytosol] | several | - | g.208127.CDS.4736 | -
Heme transport via ABC system | ATP [cytosol] + H2O [cytosol] + Protoheme [extracellular space] => ADP [cytosol] + H+ [cytosol] + Protoheme [cytosol] + phosphate [cytosol] | several | 3.6.3.41 | - | -
hexanesulfonate transport via ABC system | ATP [cytosol] + H2O [cytosol] + hexanesulfonate [extracellular space] => ADP [cytosol] + H+ [cytosol] + hexanesulfonate [cytosol] + phosphate [cytosol] | several | - | (g.208127.CDS.389 or g.208127.CDS.3598 or g.208127.CDS.4228) and (g.208127.CDS.4717 or g.208127.CDS.1482 or g.208127.CDS.2871 or g.208127.CDS.3928 or g.208127.CDS.248 or g.208127.CDS.3290 or g.208127.CDS.1998) and (g.208127.CDS.133 or g.208127.CDS.4842 or g.208127.CDS.3482 or g.208127.CDS.2338 or g.208127.CDS.3307 or g.208127.CDS.3721) | -
Mercury (Hg+2) ABC transporter | ATP [cytosol] + H2O [cytosol] + Hg2+ [cytosol] => ADP [cytosol] + H+ [cytosol] + Hg2+ [extracellular space] + phosphate [cytosol] | several | - | g.208127.CDS.1631 or g.208127.CDS.3084 or g.208127.CDS.2116 or g.208127.CDS.2189 | -
Histamine transport out via proton symport | H+ [cytosol] + histamium [cytosol] => H+ [extracellular space] + histamium [extracellular space] | several | - | - | -
L-histidine reversible transport via proton symport | H+ [extracellular space] + L-histidine [extracellular space] <=> H+ [cytosol] + L-histidine [cytosol] | several | - | - | -
3- (3-Hydroxyphenyl)Propionate Transport via Proton Symport, Reversible into Caco 2 Cells | 3-(3-hydroxy-phenyl)propionate [extracellular space] + H+ [extracellular space] <=> 3-(3-hydroxy-phenyl)propionate [cytosol] + H+ [cytosol] | several | - | - | -
Hypoxanthine Transport | Hypoxanthine [extracellular space] <=> Hypoxanthine [cytosol] | several | - | g.208127.CDS.2890 | -
L-isoleucine transport via ABC system | ATP [cytosol] + H2O [cytosol] + L-isoleucine [extracellular space] => ADP [cytosol] + H+ [cytosol] + L-isoleucine [cytosol] + phosphate [cytosol] | several | - | (g.208127.CDS.1053 or g.208127.CDS.5062 or g.208127.CDS.748 or g.208127.CDS.4102 or g.208127.CDS.5860 or g.208127.CDS.112 or g.208127.CDS.338 or g.208127.CDS.5051 or g.208127.CDS.5811 or g.208127.CDS.1463 or g.208127.CDS.5898 or g.208127.CDS.4089 or g.208127.CDS.1102 or g.208127.CDS.5983 or g.208127.CDS.2696 or g.208127.CDS.257 or g.208127.CDS.122 or g.208127.CDS.2891 or g.208127.CDS.1095 or g.208127.CDS.3834) or (g.208127.CDS.5631 or g.208127.CDS.2766 or g.208127.CDS.5405 or g.208127.CDS.2428) or (g.208127.CDS.3110 or g.208127.CDS.1390 or g.208127.CDS.1938 or g.208127.CDS.5764 or g.208127.CDS.256 or g.208127.CDS.3651 or g.208127.CDS.840 or g.208127.CDS.5129 or g.208127.CDS.5245 or g.208127.CDS.1645 or g.208127.CDS.4712 or g.208127.CDS.191 or g.208127.CDS.465 or g.208127.CDS.26 or g.208127.CDS.6094 or g.208127.CDS.5422) or (g.208127.CDS.790 or g.208127.CDS.2040 or g.208127.CDS.1890 or g.208127.CDS.5706 or g.208127.CDS.3977 or g.208127.CDS.3468 or g.208127.CDS.2095 or g.208127.CDS.107 or g.208127.CDS.3502 or g.208127.CDS.1915 or g.208127.CDS.5504 or g.208127.CDS.5398 or g.208127.CDS.4941 or g.208127.CDS.3954 or g.208127.CDS.4780 or g.208127.CDS.2861) or (g.208127.CDS.4563 or g.208127.CDS.843 or g.208127.CDS.1035 or g.208127.CDS.378 or g.208127.CDS.2732 or g.208127.CDS.5546 or g.208127.CDS.6066 or g.208127.CDS.65 or g.208127.CDS.4334 or g.208127.CDS.5039 or g.208127.CDS.1274 or g.208127.CDS.5161 or g.208127.CDS.3727 or g.208127.CDS.5078 or g.208127.CDS.1151 or g.208127.CDS.354 or g.208127.CDS.5379 or g.208127.CDS.2406 or g.208127.CDS.390 or g.208127.CDS.450 or g.208127.CDS.3300) | -
Indole-3-acetate transport in via proton symport reversible | H+ [extracellular space] + indole-3-acetate [extracellular space] <=> H+ [cytosol] + indole-3-acetate [cytosol] | several | - | - | -
isethionate transport via ABC system | ATP [cytosol] + H2O [cytosol] + Isethionic acid [extracellular space] => ADP [cytosol] + H+ [cytosol] + Isethionic acid [cytosol] + phosphate [cytosol] | several | - | (g.208127.CDS.4717 or g.208127.CDS.1482 or g.208127.CDS.3290 or g.208127.CDS.1998 or g.208127.CDS.248 or g.208127.CDS.3928 or g.208127.CDS.2871) and (g.208127.CDS.389 or g.208127.CDS.3598 or g.208127.CDS.4228) and (g.208127.CDS.2338 or g.208127.CDS.3721 or g.208127.CDS.3307 or g.208127.CDS.133 or g.208127.CDS.4842 or g.208127.CDS.3482) | -
L-cysteate transport via ABC system | L-cysteate(1-) [extracellular space] + ATP [cytosol] + H2O [cytosol] => L-cysteate(1-) [cytosol] + ADP [cytosol] + H+ [cytosol] + phosphate [cytosol] | several | - | (g.208127.CDS.3482 or g.208127.CDS.4842 or g.208127.CDS.133 or g.208127.CDS.3721 or g.208127.CDS.3307 or g.208127.CDS.2338) and (g.208127.CDS.1998 or g.208127.CDS.3290 or g.208127.CDS.248 or g.208127.CDS.2871 or g.208127.CDS.3928 or g.208127.CDS.4717 or g.208127.CDS.1482) and (g.208127.CDS.389 or g.208127.CDS.3598 or g.208127.CDS.4228) | -
L-leucine transport via ABC system | ATP [cytosol] + H2O [cytosol] + L-leucine [extracellular space] => ADP [cytosol] + H+ [cytosol] + L-leucine [cytosol] + phosphate [cytosol] | several | - | (g.208127.CDS.1053 or g.208127.CDS.4102 or g.208127.CDS.5860 or g.208127.CDS.5062 or g.208127.CDS.748 or g.208127.CDS.5811 or g.208127.CDS.1463 or g.208127.CDS.4089 or g.208127.CDS.5898 or g.208127.CDS.1102 or g.208127.CDS.112 or g.208127.CDS.5051 or g.208127.CDS.338 or g.208127.CDS.1095 or g.208127.CDS.3834 or g.208127.CDS.2696 or g.208127.CDS.5983 or g.208127.CDS.2891 or g.208127.CDS.122 or g.208127.CDS.257) or (g.208127.CDS.5631 or g.208127.CDS.2766 or g.208127.CDS.5405 or g.208127.CDS.2428) or (g.208127.CDS.1390 or g.208127.CDS.1938 or g.208127.CDS.5764 or g.208127.CDS.3110 or g.208127.CDS.1645 or g.208127.CDS.4712 or g.208127.CDS.191 or g.208127.CDS.256 or g.208127.CDS.3651 or g.208127.CDS.840 or g.208127.CDS.5129 or g.208127.CDS.5245 or g.208127.CDS.6094 or g.208127.CDS.26 or g.208127.CDS.465 or g.208127.CDS.5422) or (g.208127.CDS.5504 or g.208127.CDS.4941 or g.208127.CDS.5398 or g.208127.CDS.2861 or g.208127.CDS.3954 or g.208127.CDS.4780 or g.208127.CDS.1915 or g.208127.CDS.3502 or g.208127.CDS.3977 or g.208127.CDS.107 or g.208127.CDS.2095 or g.208127.CDS.3468 or g.208127.CDS.2040 or g.208127.CDS.790 or g.208127.CDS.5706 or g.208127.CDS.1890) or (g.208127.CDS.3300 or g.208127.CDS.2406 or g.208127.CDS.390 or g.208127.CDS.450 or g.208127.CDS.5379 or g.208127.CDS.1151 or g.208127.CDS.5078 or g.208127.CDS.354 or g.208127.CDS.3727 or g.208127.CDS.5161 or g.208127.CDS.1274 or g.208127.CDS.5039 or g.208127.CDS.4334 or g.208127.CDS.65 or g.208127.CDS.6066 or g.208127.CDS.5546 or g.208127.CDS.2732 or g.208127.CDS.1035 or g.208127.CDS.378 or g.208127.CDS.843 or g.208127.CDS.4563) or (g.208127.CDS.4655 or g.208127.CDS.2073 or g.208127.CDS.3535) | -
L-kynurenine transport in via proton symport reversible | L-kynurenine [extracellular space] + H+ [extracellular space] <=> L-kynurenine [cytosol] + H+ [cytosol] | several | - | - | -
L-Lactate Reversible Transport via Proton Symport | H+ [extracellular space] + (S)-lactate [extracellular space] <=> H+ [cytosol] + (S)-lactate [cytosol] | several | - | g.208127.CDS.2965 | -
maltose transport via ABC system | ATP [cytosol] + H2O [cytosol] + Maltose [extracellular space] => ADP [cytosol] + H+ [cytosol] + Maltose [cytosol] + phosphate [cytosol] | several | 3.6.3.19 | unknown gene and g.208127.CDS.323 and g.208127.CDS.932 | -
maltose transport via PEP:Pyr PTS | Maltose [extracellular space] + Phosphoenolpyruvate [cytosol] => Maltose 6-phosphate [cytosol] + pyruvate [cytosol] | several | - | unknown genes and g.208127.CDS.2178 and unknown gene | -
L-malate reversible transport via proton symport | H+ [extracellular space] + (S)-malate(2-) [extracellular space] <=> H+ [cytosol] + (S)-malate(2-) [cytosol] | several | - | - | -
D-mannose transport via PEP:Pyr PTS | D-Mannose [extracellular space] + Phosphoenolpyruvate [cytosol] => D-Mannose 6-phosphate [cytosol] + pyruvate [cytosol] | several | - | unknown genes and g.208127.CDS.2178 and unknown genes | -
L-methionyl-L-alanine transport via ABC system | ATP [cytosol] + H2O [cytosol] + L-methionyl-L-alanine [extracellular space] => ADP [cytosol] + H+ [cytosol] + L-methionyl-L-alanine [cytosol] + phosphate [cytosol] | several | - | (g.208127.CDS.3662 or g.208127.CDS.1251 or g.208127.CDS.5949 or g.208127.CDS.2361 or g.208127.CDS.4830) or (g.208127.CDS.139 or g.208127.CDS.3137 or g.208127.CDS.2492) or (g.208127.CDS.3003 or g.208127.CDS.2715 or g.208127.CDS.4221 or g.208127.CDS.1440 or g.208127.CDS.74 or g.208127.CDS.5874 or g.208127.CDS.1000 or g.208127.CDS.6053) or (g.208127.CDS.1750 or g.208127.CDS.5873 or g.208127.CDS.438 or g.208127.CDS.1163 or g.208127.CDS.546 or g.208127.CDS.1170 or g.208127.CDS.2424 or g.208127.CDS.4601 or g.208127.CDS.3938) or (g.208127.CDS.1821 or g.208127.CDS.3234 or g.208127.CDS.4468 or g.208127.CDS.2083 or g.208127.CDS.3328 or g.208127.CDS.6058) | -
D-methionine transport via ABC system | ATP [cytosol] + H2O [cytosol] + D-Methionine [extracellular space] => ADP [cytosol] + H+ [cytosol] + D-Methionine [cytosol] + phosphate [cytosol] | several | - | (g.208127.CDS.89 or g.208127.CDS.4075 or g.208127.CDS.116) and unknown gene and (g.208127.CDS.5056 or g.208127.CDS.5686 or g.208127.CDS.480 or g.208127.CDS.4893 or g.208127.CDS.283 or g.208127.CDS.2451 or g.208127.CDS.396) | -
L-methionine S-oxide transport via ABC system | ATP [cytosol] + H2O [cytosol] + L-Methionine Sulfoxide [extracellular space] => ADP [cytosol] + H+ [cytosol] + L-Methionine Sulfoxide [cytosol] + phosphate [cytosol] | several | - | unknown gene and (g.208127.CDS.396 or g.208127.CDS.2451 or g.208127.CDS.283 or g.208127.CDS.4893 or g.208127.CDS.5056 or g.208127.CDS.480 or g.208127.CDS.5686) and (g.208127.CDS.116 or g.208127.CDS.4075 or g.208127.CDS.89) | -
L-methionine-S-oxide reductase, reversible | L-Methionine Sulfoxide + Reduced thioredoxin <=> H2O + L-methionine + Oxidized thioredoxin | cytosol | - | g.208127.CDS.275 or g.208127.CDS.2973 | -
L-methionine R-oxide transport via ABC system | ATP [cytosol] + H2O [cytosol] + L-methionine-R-sulfoxide [extracellular space] => ADP [cytosol] + H+ [cytosol] + L-methionine-R-sulfoxide [cytosol] + phosphate [cytosol] | several | - | (g.208127.CDS.89 or g.208127.CDS.116 or g.208127.CDS.4075) and unknown gene and (g.208127.CDS.4893 or g.208127.CDS.5686 or g.208127.CDS.5056 or g.208127.CDS.480 or g.208127.CDS.396 or g.208127.CDS.2451 or g.208127.CDS.283) | -
L-methionine transport via ABC system | ATP [cytosol] + H2O [cytosol] + L-methionine [extracellular space] => ADP [cytosol] + H+ [cytosol] + L-methionine [cytosol] + phosphate [cytosol] | several | - | (g.208127.CDS.89 or g.208127.CDS.116 or g.208127.CDS.4075) and (g.208127.CDS.5056 or g.208127.CDS.480 or g.208127.CDS.5686 or g.208127.CDS.4893 or g.208127.CDS.283 or g.208127.CDS.2451 or g.208127.CDS.396) and unknown gene | -
Menaquinone secretion (menaquinone 7) | Menaquinone 7 [extracellular space] => Menaquinone 7 [cytosol] | several | - | unknown gene | -
mannitol transport via PEP:Pyr PTS | D-Mannitol [extracellular space] + Phosphoenolpyruvate [cytosol] => D-Mannitol 1-phosphate [cytosol] + pyruvate [cytosol] | several | - | unknown gene and g.208127.CDS.2178 and unknown genes | -
manganese transport in via proton symport | H+ [extracellular space] + Mn2+ [extracellular space] => H+ [cytosol] + Mn2+ [cytosol] | several | - | g.208127.CDS.3667 | -
MOPS transport via ABC system | ATP [cytosol] + H2O [cytosol] + 3-(n-Morpholino)Propanesulfonic Acid [extracellular space] => ADP [cytosol] + H+ [cytosol] + 3-(n-Morpholino)Propanesulfonic Acid [cytosol] + phosphate [cytosol] | several | - | (g.208127.CDS.133 or g.208127.CDS.4842 or g.208127.CDS.3482 or g.208127.CDS.2338 or g.208127.CDS.3721 or g.208127.CDS.3307) and (g.208127.CDS.248 or g.208127.CDS.3290 or g.208127.CDS.1998 or g.208127.CDS.3928 or g.208127.CDS.2871 or g.208127.CDS.1482 or g.208127.CDS.4717) and (g.208127.CDS.3598 or g.208127.CDS.389 or g.208127.CDS.4228) | -
methanesulfonate transport via ABC system (periplasm) | ATP [cytosol] + H2O [cytosol] + methanesulfonate [extracellular space] => ADP [cytosol] + H+ [cytosol] + methanesulfonate [cytosol] + phosphate [cytosol] | several | - | (g.208127.CDS.133 or g.208127.CDS.4842 or g.208127.CDS.3482 or g.208127.CDS.2338 or g.208127.CDS.3307 or g.208127.CDS.3721) and (g.208127.CDS.4228 or g.208127.CDS.389 or g.208127.CDS.3598) and (g.208127.CDS.3290 or g.208127.CDS.248 or g.208127.CDS.1998 or g.208127.CDS.3928 or g.208127.CDS.2871 or g.208127.CDS.1482 or g.208127.CDS.4717) | -
Nitrous oxide transport, diffusion | Nitrous oxide [extracellular space] <=> Nitrous oxide [cytosol] | several | - | - | -
Nitrogen transport, diffusion | Nitrogen [extracellular space] <=> Nitrogen [cytosol] | several | - | - | -
Nicotinic acid transport by proton symport reversible | H+ [cytosol] + Nicotinate [cytosol] <=> H+ [extracellular space] + Nicotinate [extracellular space] | several | - | - | -
Sodium Proton Antiporter (H:Na Is 1:1) | H+ [extracellular space] + Sodium [cytosol] <=> H+ [cytosol] + Sodium [extracellular space] | several | - | g.208127.CDS.5238 | -
Transport of Ammonium ion | Ammonium [extracellular space] <=> Ammonium [cytosol] | several | - | g.208127.CDS.2784 | -
nitrate transport via ABC system | ATP [cytosol] + H2O [cytosol] + Nitrate [extracellular space] => ADP [cytosol] + H+ [cytosol] + Nitrate [cytosol] + phosphate [cytosol] | several | - | g.208127.CDS.2505 | -
nitrate transport in via proton symport | H+ [extracellular space] + Nitrate [extracellular space] => H+ [cytosol] + Nitrate [cytosol] | several | - | g.208127.CDS.3865 or g.208127.CDS.3524 or g.208127.CDS.2018 or g.208127.CDS.3614 | -
O2 Transport (Diffusion) | O2 [extracellular space] <=> O2 [cytosol] | several | - | unknown gene | -
Octadecanoate transport via proton symport | H+ [extracellular space] + octadecanoate (n-C18:0) [extracellular space] => H+ [cytosol] + octadecanoate (n-C18:0) [cytosol] | several | - | g.208127.CDS.4736 | -
phenylacetate transport in via proton symporter | H+ [extracellular space] + phenylacetate [extracellular space] <=> H+ [cytosol] + phenylacetate [cytosol] | several | - | - | -
Lead (Pb+2) ABC transporter | ATP [cytosol] + H2O [cytosol] + Lead [cytosol] => ADP [cytosol] + H+ [cytosol] + Lead [extracellular space] + phosphate [cytosol] | several | - | g.208127.CDS.2116 or g.208127.CDS.2189 or g.208127.CDS.3084 or g.208127.CDS.1631 | -
L-phenylalanine reversible transport via proton symport | H+ [extracellular space] + L-phenylalanine [extracellular space] <=> H+ [cytosol] + L-phenylalanine [cytosol] | several | - | g.208127.CDS.5578 and g.208127.CDS.3972 | -
phosphate transport via ABC system | ATP [cytosol] + H2O [cytosol] + phosphate [extracellular space] => ADP [cytosol] + H+ [cytosol] + 2 phosphate [cytosol] | several | 3.6.3.27 | g.208127.CDS.4581 and g.208127.CDS.4183 and g.208127.CDS.4327 and g.208127.CDS.4694 | -
Transport of Orthophosphate | H+ [extracellular space] + phosphate [extracellular space] <=> H+ [cytosol] + phosphate [cytosol] | several | - | g.208127.CDS.4286 | -
PIt7ir | 3 Sodium [extracellular space] + phosphate [extracellular space] => 3 Sodium [cytosol] + phosphate [cytosol] | several | - | g.208127.CDS.1839 | -
Diphosphate export via proton symport | H+ [cytosol] + Diphosphate [cytosol] => H+ [extracellular space] + Diphosphate [extracellular space] | several | - | g.208127.CDS.4286 | -
Transport of Proline via Pat4 | L-proline [extracellular space] <=> L-proline [cytosol] | several | - | g.208127.CDS.5548 or g.208127.CDS.4484 | -
L-proline transport via ABC system | ATP [cytosol] + H2O [cytosol] + L-proline [extracellular space] => ADP [cytosol] + H+ [cytosol] + phosphate [cytosol] + L-proline [cytosol] | several | - | g.208127.CDS.4212 or g.208127.CDS.4388 | -
L proline transport in via proton symport | H+ [extracellular space] + L-proline [extracellular space] => H+ [cytosol] + L-proline [cytosol] | several | - | g.208127.CDS.4484 or g.208127.CDS.5548 | -
Putrescine-ABC transport | ATP [cytosol] + H2O [cytosol] + Putrescine [extracellular space] => ADP [cytosol] + H+ [cytosol] + phosphate [cytosol] + Putrescine [cytosol] | several | 3.6.3.31 | g.208127.CDS.1140 and (g.208127.CDS.4139 or g.208127.CDS.5862) and g.208127.CDS.3952 and (g.208127.CDS.5614 or g.208127.CDS.4776) and g.208127.CDS.1852 and g.208127.CDS.1654 and (g.208127.CDS.4652 or g.208127.CDS.2264 or g.208127.CDS.594) | -
Pyridoxamine transport via ECF transporter | ATP [cytosol] + H2O [cytosol] + Pyridoxamine [extracellular space] => ADP [cytosol] + H+ [cytosol] + phosphate [cytosol] + Pyridoxamine [cytosol] | several | - | - | -
Pyridoxine transport via ECF transporter | ATP [cytosol] + H2O [cytosol] + Pyridoxine [extracellular space] => ADP [cytosol] + H+ [cytosol] + phosphate [cytosol] + Pyridoxine [cytosol] | several | - | - | -
Pyridoxal transport via ECF transporter | ATP [cytosol] + H2O [cytosol] + Pyridoxal [extracellular space] => ADP [cytosol] + H+ [cytosol] + phosphate [cytosol] + Pyridoxal [cytosol] | several | - | - | -
salicin transport via PEP:Pyr PTS | Phosphoenolpyruvate [cytosol] + Salicin [extracellular space] => pyruvate [cytosol] + Salicin 6-phosphate [cytosol] | several | - | unknown genes and g.208127.CDS.2178 and unknown gene | -
D sorbitol transport via PEPPyr PTS | Phosphoenolpyruvate [cytosol] + D-glucitol [extracellular space] => pyruvate [cytosol] + D-Sorbitol 6-phosphate [cytosol] | several | - | g.208127.CDS.2178 and unknown genes | -
L-serine reversible transport via proton symport | H+ [extracellular space] + L-serine [extracellular space] <=> H+ [cytosol] + L-serine [cytosol] | several | - | - | -
sulfate transport in via proton symport | H+ [extracellular space] + sulfate [extracellular space] <=> H+ [cytosol] + sulfate [cytosol] | several | - | g.208127.CDS.4885 or g.208127.CDS.5910 | -
Dopamine transport out via proton symport | H+ [cytosol] + serotonin(1+) [cytosol] => H+ [extracellular space] + serotonin(1+) [extracellular space] | several | - | - | -
succinate transport via proton symport | H+ [extracellular space] + Succinate [extracellular space] <=> H+ [cytosol] + Succinate [cytosol] | several | - | g.208127.CDS.2989 or g.208127.CDS.4386 or g.208127.CDS.5732 or g.208127.CDS.4261 or g.208127.CDS.2932 or g.208127.CDS.4592 | -
sucrose transport via PEP:Pyr PTS | Phosphoenolpyruvate [cytosol] + Sucrose [extracellular space] => pyruvate [cytosol] + Sucrose 6-phosphate [cytosol] | several | - | g.208127.CDS.2178 and unknown genes | -
sulfoacetate transport via ABC system | ATP [cytosol] + H2O [cytosol] + sulfoacetate [extracellular space] => ADP [cytosol] + H+ [cytosol] + phosphate [cytosol] + sulfoacetate [cytosol] | several | - | (g.208127.CDS.4228 or g.208127.CDS.3598 or g.208127.CDS.389) and (g.208127.CDS.1998 or g.208127.CDS.3290 or g.208127.CDS.248 or g.208127.CDS.3928 or g.208127.CDS.2871 or g.208127.CDS.1482 or g.208127.CDS.4717) and (g.208127.CDS.3721 or g.208127.CDS.3307 or g.208127.CDS.2338 or g.208127.CDS.3482 or g.208127.CDS.4842 or g.208127.CDS.133) | -
sulfate transport via ABC system | ATP [cytosol] + H2O [cytosol] + sulfate [extracellular space] => ADP [cytosol] + H+ [cytosol] + phosphate [cytosol] + sulfate [cytosol] | several | 3.6.3.25 | g.208127.CDS.1487 and g.208127.CDS.1356 and g.208127.CDS.1671 and g.208127.CDS.1929 | -
taurine transport via ABC system | ATP [cytosol] + H2O [cytosol] + Taurine [extracellular space] => ADP [cytosol] + H+ [cytosol] + phosphate [cytosol] + Taurine [cytosol] | several | 3.6.3.36 | ((g.208127.CDS.1482 or g.208127.CDS.4717 or g.208127.CDS.248 or g.208127.CDS.3290 or g.208127.CDS.1998 or g.208127.CDS.2871 or g.208127.CDS.3928) and (g.208127.CDS.389 or g.208127.CDS.3598 or g.208127.CDS.4228) and (g.208127.CDS.133 or g.208127.CDS.3482 or g.208127.CDS.4842 or g.208127.CDS.2338 or g.208127.CDS.3307 or g.208127.CDS.3721)) or g.208127.CDS.2505 or g.208127.CDS.3767 or (g.208127.CDS.3670 or g.208127.CDS.1973) or g.208127.CDS.3870 | -
Thiamine Transport in via Proton Antiport | H+ [cytosol] + Thiamin [extracellular space] <=> H+ [extracellular space] + Thiamin [cytosol] | several | - | g.208127.CDS.3315 or g.208127.CDS.221 | -
L-threonine reversible transport via proton symport | H+ [extracellular space] + L-threonine [extracellular space] <=> H+ [cytosol] + L-threonine [cytosol] | several | - | - | -
trehalose transport via PEP:Pyr PTS | Phosphoenolpyruvate [cytosol] + Trehalose [extracellular space] => pyruvate [cytosol] + alpha,alpha-Trehalose 6-phosphate [cytosol] | several | 2.7.1.69 | unknown genes and g.208127.CDS.2178 | -
L-tryptophan reversible transport via proton symport | H+ [extracellular space] + L-tryptophan [extracellular space] <=> H+ [cytosol] + L-tryptophan [cytosol] | several | - | g.208127.CDS.3972 | -
Tryptamine transport out via proton symport | H+ [cytosol] + tryptaminium [cytosol] => H+ [extracellular space] + tryptaminium [extracellular space] | several | - | - | -
thiosulfate transport via ABC system | ATP [cytosol] + H2O [cytosol] + thiosulfate(2-) [extracellular space] => ADP [cytosol] + H+ [cytosol] + phosphate [cytosol] + thiosulfate(2-) [cytosol] | several | 3.6.3.25 | g.208127.CDS.1671 or g.208127.CDS.1487 | -
Tetradecanoate transport via proton symport | H+ [extracellular space] + tetradecanoate (n-C14:0) [extracellular space] => H+ [cytosol] + tetradecanoate (n-C14:0) [cytosol] | several | - | g.208127.CDS.4736 | -
Tyramine transport in via proton symport reversible | H+ [extracellular space] + tyraminium [extracellular space] <=> H+ [cytosol] + tyraminium [cytosol] | several | - | - | -
L-tyrosine reversible transport via proton symport | H+ [extracellular space] + L-tyrosine [extracellular space] <=> H+ [cytosol] + L-tyrosine [cytosol] | several | - | g.208127.CDS.3972 | -
uracil transport in via proton symport | H+ [extracellular space] + uracil [extracellular space] => H+ [cytosol] + uracil [cytosol] | several | - | (g.208127.CDS.221 or g.208127.CDS.3315) or g.208127.CDS.4223 | -
L-valine transport via ABC system | ATP [cytosol] + H2O [cytosol] + L-valine [extracellular space] => ADP [cytosol] + H+ [cytosol] + phosphate [cytosol] + L-valine [cytosol] | several | - | (g.208127.CDS.257 or g.208127.CDS.122 or g.208127.CDS.2891 or g.208127.CDS.5983 or g.208127.CDS.2696 or g.208127.CDS.3834 or g.208127.CDS.1095 or g.208127.CDS.338 or g.208127.CDS.5051 or g.208127.CDS.112 or g.208127.CDS.5898 or g.208127.CDS.1102 or g.208127.CDS.4089 or g.208127.CDS.5811 or g.208127.CDS.1463 or g.208127.CDS.748 or g.208127.CDS.5062 or g.208127.CDS.5860 or g.208127.CDS.4102 or g.208127.CDS.1053) or (g.208127.CDS.2428 or g.208127.CDS.5405 or g.208127.CDS.5631 or g.208127.CDS.2766) or (g.208127.CDS.5764 or g.208127.CDS.1938 or g.208127.CDS.1390 or g.208127.CDS.3110 or g.208127.CDS.191 or g.208127.CDS.4712 or g.208127.CDS.1645 or g.208127.CDS.5245 or g.208127.CDS.5129 or g.208127.CDS.840 or g.208127.CDS.3651 or g.208127.CDS.256 or g.208127.CDS.6094 or g.208127.CDS.465 or g.208127.CDS.26 or g.208127.CDS.5422) or (g.208127.CDS.3502 or g.208127.CDS.1915 or g.208127.CDS.4941 or g.208127.CDS.5504 or g.208127.CDS.5398 or g.208127.CDS.3954 or g.208127.CDS.4780 or g.208127.CDS.2861 or g.208127.CDS.790 or g.208127.CDS.2040 or g.208127.CDS.1890 or g.208127.CDS.5706 or g.208127.CDS.3977 or g.208127.CDS.107 or g.208127.CDS.2095 or g.208127.CDS.3468) or (g.208127.CDS.450 or g.208127.CDS.390 or g.208127.CDS.2406 or g.208127.CDS.3300 or g.208127.CDS.3727 or g.208127.CDS.5078 or g.208127.CDS.354 or g.208127.CDS.1151 or g.208127.CDS.5379 or g.208127.CDS.5161 or g.208127.CDS.4334 or g.208127.CDS.5039 or g.208127.CDS.1274 or g.208127.CDS.65 or g.208127.CDS.6066 or g.208127.CDS.2732 or g.208127.CDS.5546 or g.208127.CDS.4563 or g.208127.CDS.843 or g.208127.CDS.378 or g.208127.CDS.1035) | -
L-valine reversible transport via proton symport | H+ [extracellular space] + L-valine [extracellular space] <=> H+ [cytosol] + L-valine [cytosol] | several | - | - | -
xanthine transport in via proton symport | H+ [extracellular space] + Xanthine [extracellular space] => H+ [cytosol] + Xanthine [cytosol] | several | - | g.208127.CDS.5587 | -
D-xylose transport via ABC system | ATP [cytosol] + H2O [cytosol] + aldehydo-D-xylose [extracellular space] => ADP [cytosol] + H+ [cytosol] + phosphate [cytosol] + aldehydo-D-xylose [cytosol] | several | - | g.208127.CDS.3948 and unknown gene and g.208127.CDS.3978 | -
Major Facilitator (Mfs) Tcdb:2.A.18.6.3 | L-glutamate(1-) [extracellular space] + Sodium [extracellular space] => L-glutamate(1-) [cytosol] + Sodium [cytosol] | several | - | g.208127.CDS.4248 or g.208127.CDS.910 | -
Major Facilitator(MFS) TCDB:2.A.1.14.6 | Chloride [extracellular space] <=> Chloride [cytosol] | several | - | g.208127.CDS.6059 or g.208127.CDS.3177 | -
Copper transport via ABC system | ATP [cytosol] + Cu2+ [extracellular space] + H2O [cytosol] => ADP [cytosol] + Cu2+ [cytosol] + H+ [cytosol] + phosphate [cytosol] | several | 3.6.3.4 | g.208127.CDS.2116 or g.208127.CDS.2189 or g.208127.CDS.4839 or g.208127.CDS.1631 or g.208127.CDS.3084 | -
Copper export via ATPase | ATP [cytosol] + Cu2+ [cytosol] + H2O [cytosol] => ADP [cytosol] + Cu2+ [extracellular space] + H+ [cytosol] + phosphate [cytosol] | several | 3.6.3, 3.6.3.4 | g.208127.CDS.2116 or g.208127.CDS.2189 or g.208127.CDS.4839 or g.208127.CDS.1631 or g.208127.CDS.3084 | -
L-lysine reversible transport via proton symport | H+ [extracellular space] + L-lysinium(1+) [extracellular space] <=> H+ [cytosol] + L-lysinium(1+) [cytosol] | several | - | g.208127.CDS.2401 or g.208127.CDS.3208 | -
L-lysine transport out via proton antiport (cytoplasm to extracellular) | H+ [extracellular space] + L-lysinium(1+) [cytosol] => H+ [cytosol] + L-lysinium(1+) [extracellular space] | several | - | g.208127.CDS.78 or g.208127.CDS.5352 or g.208127.CDS.4269 or g.208127.CDS.280 | -
magnesium transport via ABC system | ATP [cytosol] + H2O [cytosol] + magnesium [extracellular space] => ADP [cytosol] + H+ [cytosol] + magnesium [cytosol] + phosphate [cytosol] | several | 3.6.3.2 | unknown gene | -
magnesium transport in/out via permease (no H+) | magnesium [cytosol] <=> magnesium [extracellular space] | several | - | g.208127.CDS.103 | -
nitrite transport in via proton symport, reversible | H+ [extracellular space] + Nitrite [extracellular space] <=> H+ [cytosol] + Nitrite [cytosol] | several | - | g.208127.CDS.3614 or g.208127.CDS.2018 or g.208127.CDS.3524 or g.208127.CDS.3865 | -
nitrate transport in via nitrite antiport | Nitrite [cytosol] + Nitrate [extracellular space] => Nitrite [extracellular space] + Nitrate [cytosol] | several | - | - | -
propionate transport in via proton symport irreversible | H+ [extracellular space] + propionate [extracellular space] => H+ [cytosol] + propionate [cytosol] | several | - | - | -
Propionate transport via proton symport reversible | H+ [cytosol] + propionate [cytosol] <=> H+ [extracellular space] + propionate [extracellular space] | several | - | - | -
D-ribose transport out via ABC system | ATP [cytosol] + H2O [cytosol] + D-ribose [cytosol] => ADP [cytosol] + H+ [cytosol] + phosphate [cytosol] + D-ribose [extracellular space] | several | - | unknown genes and g.208127.CDS.4837 and unknown gene | -
D-ribose transport via ABC system | ATP [cytosol] + H2O [cytosol] + D-ribose [extracellular space] => ADP [cytosol] + H+ [cytosol] + phosphate [cytosol] + D-ribose [cytosol] | several | 3.6.3.17 | unknown genes and g.208127.CDS.4837 | -
spermidine transport via ABC system | ATP [cytosol] + H2O [cytosol] + Spermidine [extracellular space] => ADP [cytosol] + H+ [cytosol] + phosphate [cytosol] + Spermidine [cytosol] | several | 3.6.3.31 | (g.208127.CDS.4139 or g.208127.CDS.5862) and g.208127.CDS.3952 and (g.208127.CDS.2264 or g.208127.CDS.594 or g.208127.CDS.4652) and (g.208127.CDS.4776 or g.208127.CDS.5614) and g.208127.CDS.1654 and g.208127.CDS.1852 and g.208127.CDS.1140 | -
spermidine excretion (cytosol to extracellular) | Spermidine [cytosol] => Spermidine [extracellular space] | several | - | - | -